Path2Models BMID000000141244: Galactose metabolism
Organism: Salmonella enterica subsp. enterica serovar Typhimurium str. 798
29 reactions and 41 genes.
The model assigns no subsystems; reactions are grouped by the KEGG pathway of their KEGG reaction, so a group may be only a fragment of its pathway. Arrows are two-way because the pipeline did not curate directions.

reaction | equation | compartment | EC | gene rule | PMID
alpha-D-Glucose 1-phosphate 1,6-phosphomutase | alpha-D-glucose 6-phosphate(2-) <=> alpha-D-glucose 1-phosphate(2-) | intracellular | 5.4.2.10, 5.4.2.2, 5.4.2.5, 5.4.2.6, 5.4.2.8 | UMN798_0755 or MetaCyc_GH9O_2836_MONOMER | -
UTP:alpha-D-glucose-1-phosphate uridylyltransferase | H(+) + diphosphate(3-) + UDP-D-glucose(2-) <=> H(+) + UTP (3-) + alpha-D-glucose 1-phosphate(2-) | intracellular | 2.7.7.9 | UMN798_1844 or UMN798_2265 or MetaCyc_GH9O_930_MONOMER or MetaCyc_GH9O_1487_MONOMER | -
UDP-glucose:alpha-D-galactose-1-phosphate uridylyltransferase | alpha-D-galactose 1-phosphate(2-) + UDP-D-glucose(2-) <=> alpha-D-glucose 1-phosphate(2-) + UDP-alpha-D-galactose | intracellular | 2.7.7.12 | UMN798_0840 or MetaCyc_GH9O_2743_MONOMER | -
UDP-glucose 4-epimerase | UDP-D-glucose(2-) <=> UDP-alpha-D-galactose | intracellular | 5.1.3.2 | UMN798_0841 or MetaCyc_GH9O_2742_MONOMER | -
UTP:alpha-D-galactose-1-phosphate uridylyltransferase | H(+) + diphosphate(3-) + UDP-alpha-D-galactose <=> H(+) + UTP (3-) + alpha-D-galactose 1-phosphate(2-) | intracellular | 2.7.7.10 | UMN798_0840 or MetaCyc_GH9O_2743_MONOMER | -
ATP:D-galactose 1-phosphotransferase | H(+) + alpha-D-galactose 1-phosphate(2-) + ADP <=> ATP + D-galactopyranose | intracellular | 2.7.1.6 | UMN798_0839 | -
R03634 | raffinose + D-galactopyranose <=> stachyose + H2O | intracellular | 3.2.1.22 | UMN798_4658 | -
R05549 | melibiose + D-galactopyranose <=> manninotriose + H2O | intracellular | 3.2.1.22 | UMN798_4658 | -
Raffinose galactohydrolase | H2O + raffinose <=> sucrose + D-galactopyranose | intracellular | 3.2.1.22 | UMN798_4658 | -
Galactosylglycerol galactohydrolase | H2O + 3-beta-D-galactosyl-sn-glycerol <=> alditol + D-galactopyranose | intracellular | 3.2.1.22 | UMN798_4658 | -
Epimelibiose galactohydrolase | H2O + Epimelibiose <=> D-mannopyranose + D-galactopyranose | intracellular | 3.2.1.22 | UMN798_4658 | -
Melibiitol galactohydrolase | H2O + 1-O-β-D-glucopyranosyl-D-mannitol <=> D-glucitol + D-galactopyranose | intracellular | 3.2.1.22 | UMN798_4658 | -
3-O-alpha-D-Galactosyl-1D-myo-inositol galactohydrolase | H2O + alpha-D-galactosyl-(1->3)-1D-myo-inositol <=> myo-inositol + D-galactopyranose | intracellular | 3.2.1.22 | UMN798_4658 | -
melibiose galactohydrolase | melibiose + H2O <=> D-glucopyranose + D-galactopyranose | intracellular | 3.2.1.20, 3.2.1.22 | UMN798_4658 | -
sucrose glucohydrolase | sucrose + H2O <=> beta-D-fructofuranose + D-glucopyranose | intracellular | 3.2.1.10, 3.2.1.20, 3.2.1.26, 3.2.1.48 | UMN798_0442 or UMN798_4356 | -
UTP:D-Tagatose 6-phosphate 1-phosphotransferase | 2 H(+) + D-tagatose 1,6-bisphosphate + UDP <=> UTP (3-) + D-tagatofuranose 6-phosphate(2-) | intracellular | 2.7.1.11 | UMN798_1383 or UMN798_3542 or UMN798_4406 | -
Galactitol-1-phosphate:NAD oxidoreductase | H(+) + NADH(2-) + D-tagatofuranose 6-phosphate(2-) <=> galactitol 1-phosphate + NAD(+) | intracellular | 1.1.1.-, 1.1.1.251 | UMN798_3549 or MetaCyc_GH9O_4061_MONOMER | -
Protein-N(pai)-phosphohistidine:sugar N(pai)-phosphotransferase | 2 H(+) + galactitol 1-phosphate + Protein histidine <=> galactitol + Protein N(pi)-phospho-L-histidine | intracellular | 2.7.1.69 | UMN798_1689 or UMN798_1690 or UMN798_1692 or UMN798_3546 or UMN798_3547 or UMN798_3548 or UMN798_4110 or UMN798_4111 or UMN798_4112 | -
ATP:D-tagatose-6-phosphate 1-phosphotransferase | H(+) + D-tagatose 1,6-bisphosphate + ADP <=> ATP + D-tagatofuranose 6-phosphate(2-) | intracellular | 2.7.1.11, 2.7.1.144, 2.7.1.145, 2.7.1.56 | UMN798_1383 or UMN798_3542 or UMN798_4406 or MetaCyc_GH9O_2011_MONOMER | -
CTP:D-Tagatose 6-phosphate 1-phosphotransferase | 2 H(+) + D-tagatose 1,6-bisphosphate + CDP <=> CTP(3-) + D-tagatofuranose 6-phosphate(2-) | intracellular | 2.7.1.11 | UMN798_1383 or UMN798_3542 or UMN798_4406 | -
ITP:D-Tagatose 6-phosphate 1-phosphotransferase | 2 H(+) + D-tagatose 1,6-bisphosphate + IDP <=> ITP(3-) + D-tagatofuranose 6-phosphate(2-) | intracellular | 2.7.1.11 | UMN798_1383 or UMN798_3542 or UMN798_4406 | -
UDP-D-galactopyranose furanomutase | UDP-alpha-D-galactose <=> UDP-alpha-D-galactofuranose | intracellular | 5.4.99.9 | MetaCyc_GH9O_2810_MONOMER | -
ATP:alpha-D-glucose 6-phosphotransferase | H(+) + alpha-D-glucose 6-phosphate(2-) + ADP <=> ATP + alpha-D-glucose | intracellular | 2.7.1.1, 2.7.1.2 | UMN798_2594 | -
alpha-D-Glucose 6-phosphate phosphohydrolase | H2O + alpha-D-glucose 6-phosphate(2-) <=> phosphate + alpha-D-glucose | intracellular | 3.1.3.9 | UMN798_2594 | -
D-tagatose 1,6-bisphosphate D-glyceraldehyde-3-phosphate-lyase (glycerone-phosphate-forming) | D-tagatose 1,6-bisphosphate <=> D-glyceraldehyde 3-phosphate + glycerone phosphate | intracellular | 4.1.2.40 | UMN798_3541 or UMN798_3545 or MetaCyc_GH9O_4053_MONOMER | -
2-dehydro-3-deoxy-D-galactonate-6-phosphate D-glyceraldehyde-3-phosphate-lyase (pyruvate-forming) | pyruvate + D-glyceraldehyde 3-phosphate <=> 6-phosphonato-2-dehydro-3-deoxy-D-galactate(3-) | intracellular | 4.1.2.21 | UMN798_4163 or MetaCyc_GH9O_4756_MONOMER | -
ATP:2-dehydro-3-deoxy-galactonokinase | H(+) + ADP + 6-phosphonato-2-dehydro-3-deoxy-D-galactate(3-) <=> 2-dehydro-3-deoxy-D-galactonate + ATP | intracellular | 2.7.1.58 | UMN798_4164 or MetaCyc_GH9O_4757_MONOMER | -
D-Galactonate hydro-lyase | D-galactonate <=> 2-dehydro-3-deoxy-D-galactonate + H2O | intracellular | 4.2.1.6 | UMN798_4162 or MetaCyc_GH9O_4755_MONOMER | -
N-acetyl-D-galactosamine 6-phosphate amidohydrolase | H2O + N-acetyl-D-galactosamine 6-phosphate <=> acetate + D-galactosamine 6-phosphate | intracellular | 3.5.1.25 | MetaCyc_GH9O_2856_MONOMER | -

Genes: UMN798_0755, MetaCyc_GH9O_2836_MONOMER, UMN798_2594, UMN798_1844, UMN798_2265, MetaCyc_GH9O_930_MONOMER, MetaCyc_GH9O_1487_MONOMER, UMN798_3549, MetaCyc_GH9O_4061_MONOMER, UMN798_1689, UMN798_1690, UMN798_1692, UMN798_3546, UMN798_3547, UMN798_3548, UMN798_4110, UMN798_4111, UMN798_4112, UMN798_4658, UMN798_1383, UMN798_3542, UMN798_4406, MetaCyc_GH9O_2011_MONOMER, UMN798_3541, UMN798_3545, MetaCyc_GH9O_4053_MONOMER, UMN798_4163, MetaCyc_GH9O_4756_MONOMER, UMN798_0442, UMN798_4356, UMN798_0841, MetaCyc_GH9O_2742_MONOMER, UMN798_0840, MetaCyc_GH9O_2743_MONOMER, UMN798_0839, UMN798_4164, MetaCyc_GH9O_4757_MONOMER, UMN798_4162, MetaCyc_GH9O_4755_MONOMER, MetaCyc_GH9O_2856_MONOMER, MetaCyc_GH9O_2810_MONOMER